Alanine and aspartate metabolism in Homo sapiens
Subsystem of refData_noConstraints (opencobra/cobratoolbox), a genome-scale metabolic model of Homo sapiens. It holds 16 reactions and 15 genes.

- L-alanine + glyoxylate -> pyruvate + Glycine in the mitochondrion. alanine-glyoxylate transaminase (irreversible), mitochondrial (EC 2.6.1.44), encoded by (AGXT2) or (ETNPPL). PMID 15240345, 9038835, 9783918.
- L-alanine + glyoxylate -> Glycine + pyruvate in the peroxisome. alanine-glyoxylate transaminase (irreversible), (peroxisomal) (EC 2.6.1.44), encoded by AGXT. PMID 1703535, 9038835, 9783918.
- H2O + L-asparagine -> L-aspartate(1-) + Ammonium in the mitochondrion. L-asparaginase (mitochondrial) (EC 3.5.1.1), encoded by ASRGL1. PMID 11984834.
- L-aspartate(1-) + Acetyl-CoA -> H+ + CoA + N-acetyl-L-aspartate(2-) in the mitochondrion. aspartate N-acetyltransferase, mitochondrial (EC 2.3.1.17), no gene assigned. PMID 11279290.
- 2-Oxoglutarate + L-aspartate(1-) <-> L-glutamate(1-) + Oxaloacetate in the mitochondrion. aspartate transaminase (EC 2.6.1.1), encoded by GOT2. PMID 6930651.
- O2 + H2O + D-aspartate(1-) -> Hydrogen peroxide + Ammonium + Oxaloacetate in the peroxisome. D-aspartate oxidase, peroxisomal (EC 1.4.3.1), encoded by (DDO) or (DDO). PMID 12209855, 9820813.
- H2O + N-acetyl-L-aspartate(2-) -> L-aspartate(1-) + acetate in the cytosol. N-Acetyl-L-aspartate amidohydrolase (EC 3.5.1.15), encoded by (ASPA) or (ACY3). PMID 8252036.
- H2O + N-acetyl-L-alanine <-> acetate + L-alanine in the cytosol. RE2642 (EC 3.5.1.14), no gene assigned. PMID 9518469.
- L-alanine <-> D-alanine in the cytosol. alanine racemase (EC 5.1.1.1), encoded by PLPBP.
- L-alanine + Reduced glutathione <-> L-cysteinylglycine + gama-L-glutamyl-L-alanine in the cytosol. RE1473 (EC 2.3.2.2), no gene assigned. PMID 7892271.
- ATP + L-aspartate(1-) + L-citrulline -> H+ + AMP + Diphosphate + N(omega)-(L-Arginino)succinate in the cytosol. argininosuccinate synthase (EC 6.3.4.5), encoded by (ASS1) or (ASS1).
- N(omega)-(L-Arginino)succinate <-> Fumarate + L-argininium(1+) in the cytosol. argininosuccinate lyase (EC 4.3.2.1), encoded by ASL. PMID 11747432, 12408190, 3463959.
- H2O + ATP + L-aspartate(1-) + L-glutamine -> H+ + L-glutamate(1-) + AMP + Diphosphate + L-asparagine in the cytosol. asparagine synthase (glutamine-hydrolysing) (EC 6.3.5.4), encoded by (ASNS) or (ASNS) or (ASNS). PMID 2564390, 2886907.
- H2O + L-asparagine -> Ammonium + L-aspartate(1-) in the cytosol. L-Asparagine amidohydrolase Alanine and aspartate metabolism / Cyanoamino acid metabolism / Nitrogen metabolism EC:3.5.1.1 EC:3.5.1.38, encoded by ASPG. PMID 4311065, 4894450.
- 2-Oxoglutarate + L-aspartate(1-) <-> L-glutamate(1-) + Oxaloacetate in the cytosol. aspartate transaminase (EC 2.6.1.1), encoded by GOT1. PMID 2225456, 6930651.
- Acetyl-CoA + L-alanine <-> H+ + CoA + N-acetyl-L-alanine in the mitochondrion. RE2031 (EC 2.3.1.1), encoded by NAGS. PMID 12459178, 12594532.

Genes: AGXT2, ETNPPL, AGXT, PLPBP, ASL, ASS1, ASRGL1, ASNS, GOT1, GOT2, DDO, ASPA, ACY3, ASPG, NAGS